# Biosynthesis of secondary metabolites - Halomonas sp. MS1 (part 1 of 2)
KEGG pathway hams01110
Organism: Halomonas sp. MS1 (Prokaryotes > Bacteria > other Gammaproteobacteria > Halomonas)
Genes are placed on KEGG's reference pathway by orthology. The organism may not use every step.
Only part of this genome's gene assignments is listed here.
Class: Pathway map

Valine/isoleucine biosynthesis, pyruvate => valine / 2-oxobutanoate => isoleucine (module M00019, complete in this genome)
1. Pyruvate <=> (S)-2-Acetolactate. (S)-2-Acetolactate + CO2 <=> 2 Pyruvate (R00226, EC 2.2.1.6). Catalysed by acetolactate synthase I/III small subunit: ilvN (NF683_03485).
2. (S)-2-Acetolactate <=> 3-Hydroxy-3-methyl-2-oxobutanoic acid (R05071, EC 1.1.1.86). Catalysed by ketol-acid reductoisomerase: ilvC (NF683_03475).
3. 3-Hydroxy-3-methyl-2-oxobutanoic acid <=> (R)-2,3-Dihydroxy-3-methylbutanoate. (R)-2,3-Dihydroxy-3-methylbutanoate + NADP+ <=> 3-Hydroxy-3-methyl-2-oxobutanoic acid + NADPH + H+ (R04440, EC 1.1.1.86). Catalysed by ketol-acid reductoisomerase: ilvC.
* Alternative to steps 2-3: (S)-2-Acetolactate => (R)-2,3-Dihydroxy-3-methylbutanoate. (R)-2,3-Dihydroxy-3-methylbutanoate + NADP+ <=> (S)-2-Acetolactate + NADPH + H+ (R04439, EC 1.1.1.86). Catalysed by ketol-acid reductoisomerase: ilvC.
4. (R)-2,3-Dihydroxy-3-methylbutanoate <=> 3-Methyl-2-oxobutanoic acid. (R)-2,3-Dihydroxy-3-methylbutanoate <=> 3-Methyl-2-oxobutanoic acid + H2O (R04441, EC 4.2.1.9). Catalysed by dihydroxy-acid dehydratase: ilvD (NF683_00410), ilvD (NF683_20965).
5. 3-Methyl-2-oxobutanoic acid <=> L-Valine. L-Valine + 2-Oxoglutarate <=> 3-Methyl-2-oxobutanoic acid + L-Glutamate (R01214, EC 2.6.1.42). Catalysed by branched-chain amino acid aminotransferase: NF683_10640.
6. New starting compound: 2-Oxobutanoate <=> (S)-2-Aceto-2-hydroxybutanoate. Pyruvate + 2-Oxobutanoate <=> (S)-2-Aceto-2-hydroxybutanoate + CO2 (R08648, EC 2.2.1.6). Catalysed by acetolactate synthase I/III small subunit: ilvN.
7. (S)-2-Aceto-2-hydroxybutanoate <=> (R)-3-Hydroxy-3-methyl-2-oxopentanoate (R05069, EC 1.1.1.86). Catalysed by ketol-acid reductoisomerase: ilvC.
8. (R)-3-Hydroxy-3-methyl-2-oxopentanoate <=> (R)-2,3-Dihydroxy-3-methylpentanoate. (R)-2,3-Dihydroxy-3-methylpentanoate + NADP+ <=> (R)-3-Hydroxy-3-methyl-2-oxopentanoate + NADPH + H+ (R05068, EC 1.1.1.86). Catalysed by ketol-acid reductoisomerase: ilvC.
9. (R)-2,3-Dihydroxy-3-methylpentanoate <=> (S)-3-Methyl-2-oxopentanoic acid. (R)-2,3-Dihydroxy-3-methylpentanoate <=> (S)-3-Methyl-2-oxopentanoic acid + H2O (R05070, EC 4.2.1.9). Catalysed by dihydroxy-acid dehydratase: ilvD.
10. (S)-3-Methyl-2-oxopentanoic acid <=> L-Isoleucine. L-Isoleucine + 2-Oxoglutarate <=> (S)-3-Methyl-2-oxopentanoic acid + L-Glutamate (R02199, EC 2.6.1.42). Catalysed by branched-chain amino acid aminotransferase: NF683_10640.

Heme biosynthesis, plants and bacteria, glutamate => heme (module M00121, complete in this genome)
1. L-Glutamate <=> L-Glutamyl-tRNA(Glu). tRNA(Glu) + L-Glutamate + ATP <=> L-Glutamyl-tRNA(Glu) + Diphosphate + AMP (R05578, EC 6.1.1.17). Catalysed by glutamyl-tRNA synthetase: gltX (NF683_12700).
2. L-Glutamyl-tRNA(Glu) <=> (S)-4-Amino-5-oxopentanoate. L-Glutamyl-tRNA(Glu) + NADPH + H+ <=> (S)-4-Amino-5-oxopentanoate + tRNA(Glu) + NADP+ (R04109, EC 1.2.1.70). Catalysed by glutamyl-tRNA reductase: hemA (NF683_13460).
3. (S)-4-Amino-5-oxopentanoate <=> 5-Aminolevulinate. 5-Aminolevulinate <=> (S)-4-Amino-5-oxopentanoate (R02272, EC 5.4.3.8). Catalysed by glutamate-1-semialdehyde 2,1-aminomutase: hemL (NF683_07090).
4. 5-Aminolevulinate <=> Porphobilinogen. 2 5-Aminolevulinate <=> Porphobilinogen + 2 H2O (R00036, EC 4.2.1.24). Catalysed by porphobilinogen synthase: hemB (NF683_03095).
5. Porphobilinogen <=> Hydroxymethylbilane. 4 Porphobilinogen + H2O <=> Hydroxymethylbilane + 4 Ammonia (R00084, EC 2.5.1.61). Catalysed by hydroxymethylbilane synthase: hemC (NF683_06510).
6. Hydroxymethylbilane <=> Uroporphyrinogen III. Reaction R03165.
7. Uroporphyrinogen III <=> Coproporphyrinogen III. Uroporphyrinogen III <=> Coproporphyrinogen III + 4 CO2 (R03197, EC 4.1.1.37). Catalysed by uroporphyrinogen decarboxylase: hemE (NF683_06095).
8. Coproporphyrinogen III <=> Protoporphyrinogen IX. Coproporphyrinogen III + Oxygen <=> Protoporphyrinogen IX + 2 CO2 + 2 H2O (R03220, EC 1.3.3.3). Catalysed by coproporphyrinogen III oxidase: hemF (NF683_10360). Alternatively: Coproporphyrinogen III + 2 S-Adenosyl-L-methionine <=> Protoporphyrinogen IX + 2 CO2 + 2 L-Methionine + 2 5'-Deoxyadenosine (R06895, EC 1.3.98.3). Catalysed by oxygen-independent coproporphyrinogen III oxidase: hemN (NF683_02715).
9. Protoporphyrinogen IX => Protoporphyrin. Protoporphyrinogen IX + 3 Acceptor <=> Protoporphyrin + 3 Reduced acceptor (R12605, EC 1.3.99.-). Catalysed by protoporphyrinogen IX oxidase: hemJ (NF683_07080).
10. Protoporphyrin <=> Heme. Protoporphyrin + Fe2+ <=> Heme + 2 H+ (R00310, EC 4.98.1.1). Catalysed by protoporphyrin/coproporphyrin ferrochelatase: hemH (NF683_00150).

Histidine biosynthesis, PRPP => histidine (module M00026, complete in this genome)
1. 5-Phospho-alpha-D-ribose 1-diphosphate <=> 1-(5-Phospho-D-ribosyl)-ATP. 1-(5-Phospho-D-ribosyl)-ATP + Diphosphate <=> ATP + 5-Phospho-alpha-D-ribose 1-diphosphate (R01071, EC 2.4.2.17). Catalysed by ATP phosphoribosyltransferase: hisG (NF683_19565).
2. 1-(5-Phospho-D-ribosyl)-ATP <=> Phosphoribosyl-AMP. 1-(5-Phospho-D-ribosyl)-ATP + H2O <=> Phosphoribosyl-AMP + Diphosphate (R04035, EC 3.6.1.31). Catalysed by phosphoribosyl-ATP pyrophosphohydrolase: NF683_03070.
3. Phosphoribosyl-AMP <=> 5-(5-Phospho-D-ribosylaminoformimino)-1-(5-phosphoribosyl)-imidazole-4-carboxamide. Phosphoribosyl-AMP + H2O <=> 5-(5-Phospho-D-ribosylaminoformimino)-1-(5-phosphoribosyl)-imidazole-4-carboxamide (R04037, EC 3.5.4.19). Catalysed by phosphoribosyl-AMP cyclohydrolase: hisI (NF683_17045).
4. 5-(5-Phospho-D-ribosylaminoformimino)-1-(5-phosphoribosyl)-imidazole-4-carboxamide <=> N-(5'-Phospho-D-1'-ribulosylformimino)-5-amino-1-(5''-phospho-D-ribosyl)-4-imidazolecarboxamide (R04640, EC 5.3.1.16). Catalysed by phosphoribosylformimino-5-aminoimidazole carboxamide ribotide isomerase: hisA (NF683_03405).
5. N-(5'-Phospho-D-1'-ribulosylformimino)-5-amino-1-(5''-phospho-D-ribosyl)-4-imidazolecarboxamide <=> D-erythro-1-(Imidazol-4-yl)glycerol 3-phosphate. N-(5'-Phospho-D-1'-ribulosylformimino)-5-amino-1-(5''-phospho-D-ribosyl)-4-imidazolecarboxamide + L-Glutamine <=> D-erythro-1-(Imidazol-4-yl)glycerol 3-phosphate + 1-(5'-Phosphoribosyl)-5-amino-4-imidazolecarboxamide + L-Glutamate (R04558, EC 4.3.2.10). Catalysed by imidazole glycerol-phosphate synthase subunit HisF: hisF (NF683_03410); imidazole glycerol-phosphate synthase subunit HisH: hisH (NF683_03400).
6. D-erythro-1-(Imidazol-4-yl)glycerol 3-phosphate <=> 3-(Imidazol-4-yl)-2-oxopropyl phosphate. D-erythro-1-(Imidazol-4-yl)glycerol 3-phosphate <=> 3-(Imidazol-4-yl)-2-oxopropyl phosphate + H2O (R03457, EC 4.2.1.19). Catalysed by imidazoleglycerol-phosphate dehydratase: hisB (NF683_03395).
7. 3-(Imidazol-4-yl)-2-oxopropyl phosphate <=> L-Histidinol phosphate. Reaction R03243.
8. L-Histidinol phosphate <=> L-Histidinol. Reaction R03013.
9. L-Histidinol <=> L-Histidinal. L-Histidinol + NAD+ <=> L-Histidinal + NADH + H+ (R03012, EC 1.1.1.23). Catalysed by histidinol dehydrogenase: hisD (NF683_19560).
10. L-Histidinal <=> L-Histidine. L-Histidinal + H2O + NAD+ <=> L-Histidine + NADH + H+ (R01163, EC 1.1.1.23). Catalysed by histidinol dehydrogenase: hisD.

Ubiquinone biosynthesis, prokaryotes, chorismate (+ polyprenyl-PP) => ubiquinol (module M00117, complete in this genome)
1. Chorismate <=> 4-Hydroxybenzoate. Reaction R01302.
2. 4-Hydroxybenzoate + all-trans-Polyprenyl diphosphate <=> 4-Hydroxy-3-polyprenylbenzoate. all-trans-Polyprenyl diphosphate + 4-Hydroxybenzoate <=> 4-Hydroxy-3-polyprenylbenzoate + Diphosphate (R05000, EC 2.5.1.39). Catalysed by 4-hydroxybenzoate polyprenyltransferase: ubiA (NF683_06705).
3. 4-Hydroxy-3-polyprenylbenzoate <=> 2-Polyprenylphenol. 2-Polyprenylphenol + CO2 <=> 4-Hydroxy-3-polyprenylbenzoate (R04985, EC 4.1.1.98). Catalysed by 4-hydroxy-3-polyprenylbenzoate decarboxylase: ubiD (NF683_10005).
4. 2-Polyprenylphenol <=> 2-Polyprenyl-6-hydroxyphenol. Reaction R08768.
5. 2-Polyprenyl-6-hydroxyphenol <=> 2-Polyprenyl-6-methoxyphenol. 2-Polyprenyl-6-hydroxyphenol + S-Adenosyl-L-methionine <=> 2-Polyprenyl-6-methoxyphenol + S-Adenosyl-L-homocysteine (R08769, EC 2.1.1.222). Catalysed by 2-polyprenyl-6-hydroxyphenyl methylase / 3-demethylubiquinone-9 3-methyltransferase: ubiG (NF683_17125).
6. 2-Polyprenyl-6-methoxyphenol <=> 2-Methoxy-6-all-trans-polyprenyl-1,4-benzoquinol. 2-Polyprenyl-6-methoxyphenol + Oxygen <=> 2-Methoxy-6-all-trans-polyprenyl-1,4-benzoquinol + H2O (R12658, EC 1.14.13.-). Catalysed by 2-octaprenyl-6-methoxyphenol hydroxylase: ubiH (NF683_07290).
7. 2-Methoxy-6-all-trans-polyprenyl-1,4-benzoquinol <=> 5-Methoxy-2-methyl-3-(all-trans-polyprenyl)benzene-1,4-diol. S-Adenosyl-L-methionine + 2-Methoxy-6-all-trans-polyprenyl-1,4-benzoquinol <=> S-Adenosyl-L-homocysteine + 5-Methoxy-2-methyl-3-(all-trans-polyprenyl)benzene-1,4-diol (R09737, EC 2.1.1.201). Catalysed by demethylmenaquinone methyltransferase / 2-methoxy-6-polyprenyl-1,4-benzoquinol methylase: ubiE (NF683_03055).
8. 5-Methoxy-2-methyl-3-(all-trans-polyprenyl)benzene-1,4-diol <=> 3-Demethylubiquinol. Reaction R12067.
9. 3-Demethylubiquinol <=> Ubiquinol. S-Adenosyl-L-methionine + 3-Demethylubiquinol <=> S-Adenosyl-L-homocysteine + Ubiquinol (R12657, EC 2.1.1.64). Catalysed by 2-polyprenyl-6-hydroxyphenyl methylase / 3-demethylubiquinone-9 3-methyltransferase: ubiG.

Shikimate pathway, phosphoenolpyruvate + erythrose-4P => chorismate (module M00022, complete in this genome)
1. Phosphoenolpyruvate + D-Erythrose 4-phosphate <=> 2-Dehydro-3-deoxy-D-arabino-heptonate 7-phosphate. Reaction R01826.
2. 2-Dehydro-3-deoxy-D-arabino-heptonate 7-phosphate <=> 3-Dehydroquinate. 2-Dehydro-3-deoxy-D-arabino-heptonate 7-phosphate <=> 3-Dehydroquinate + Orthophosphate (R03083, EC 4.2.3.4). Catalysed by 3-dehydroquinate synthase: aroB (NF683_10870).
3. 3-Dehydroquinate <=> 3-Dehydroshikimate. 3-Dehydroquinate <=> 3-Dehydroshikimate + H2O (R03084, EC 4.2.1.10). Catalysed by 3-dehydroquinate dehydratase II: aroQ (NF683_05465).
4. 3-Dehydroshikimate <=> Shikimate. Shikimate + NADP+ <=> 3-Dehydroshikimate + NADPH + H+ (R02413, EC 1.1.1.25). Catalysed by shikimate dehydrogenase: aroE (NF683_10365).
5. Shikimate <=> Shikimate 3-phosphate. ATP + Shikimate <=> ADP + Shikimate 3-phosphate (R02412, EC 2.7.1.71). Catalysed by shikimate kinase: aroK (NF683_10865).
6. Shikimate 3-phosphate <=> 5-O-(1-Carboxyvinyl)-3-phosphoshikimate. Reaction R03460.
7. 5-O-(1-Carboxyvinyl)-3-phosphoshikimate <=> Chorismate. 5-O-(1-Carboxyvinyl)-3-phosphoshikimate <=> Chorismate + Orthophosphate (R01714, EC 4.2.3.5). Catalysed by chorismate synthase: aroC (NF683_13255).

Tryptophan biosynthesis, chorismate => tryptophan (module M00023, complete in this genome)
1. Chorismate <=> Anthranilate. Chorismate + Ammonia <=> Anthranilate + Pyruvate + H2O (R00985, EC 4.1.3.27). Catalysed by anthranilate synthase component II: NF683_19005. Alternatively: Chorismate + L-Glutamine <=> Anthranilate + Pyruvate + L-Glutamate (R00986, EC 4.1.3.27). Catalysed by anthranilate synthase component II: NF683_19005.
2. Anthranilate <=> N-(5-Phospho-D-ribosyl)anthranilate. Reaction R01073.
3. N-(5-Phospho-D-ribosyl)anthranilate <=> 1-(2-Carboxyphenylamino)-1-deoxy-D-ribulose 5-phosphate (R03509, EC 5.3.1.24). Catalysed by phosphoribosylanthranilate isomerase: NF683_16045.
4. 1-(2-Carboxyphenylamino)-1-deoxy-D-ribulose 5-phosphate <=> Indoleglycerol phosphate. 1-(2-Carboxyphenylamino)-1-deoxy-D-ribulose 5-phosphate <=> Indoleglycerol phosphate + CO2 + H2O (R03508, EC 4.1.1.48). Catalysed by indole-3-glycerol phosphate synthase: trpC (NF683_13660).
5. Indoleglycerol phosphate <=> L-Tryptophan. L-Serine + Indoleglycerol phosphate <=> L-Tryptophan + D-Glyceraldehyde 3-phosphate + H2O (R02722, EC 4.2.1.20). Catalysed by tryptophan synthase alpha chain: trpA (NF683_00645), trpA (NF683_16055).

Glyoxylate cycle (module M00012, complete in this genome)
1. Acetyl-CoA + Oxaloacetate <=> Citrate. Citrate + CoA <=> Acetyl-CoA + H2O + Oxaloacetate (R00351, EC 2.3.3.1, 2.3.3.5). Catalysed by citrate synthase: gltA (NF683_12720); 2-methylcitrate synthase: prpC (NF683_13725).
2. Citrate <=> cis-Aconitate. Citrate <=> cis-Aconitate + H2O (R01325, EC 4.2.1.3). Catalysed by aconitate hydratase 2 / 2-methylisocitrate dehydratase: acnB (NF683_16320); aconitate hydratase A / 2-methylisocitrate dehydratase: acnA (NF683_03540), acnA (NF683_04350).
3. cis-Aconitate <=> Isocitrate. Isocitrate <=> cis-Aconitate + H2O (R01900, EC 4.2.1.3). Catalysed by aconitate hydratase 2 / 2-methylisocitrate dehydratase: acnB; aconitate hydratase A / 2-methylisocitrate dehydratase: acnA.
4. Isocitrate <=> Glyoxylate. Reaction R00479.
5. Acetyl-CoA + Glyoxylate <=> (S)-Malate. (S)-Malate + CoA <=> Acetyl-CoA + H2O + Glyoxylate (R00472, EC 2.3.3.9). Catalysed by malate synthase: NF683_06330.
6. (S)-Malate <=> Oxaloacetate. Reaction R00342.

Pantothenate biosynthesis, valine/L-aspartate => pantothenate (module M00119, complete in this genome)
1. L-Valine <=> 3-Methyl-2-oxobutanoic acid. Reaction R01214 (NF683_10640), as in step 5 of module M00019.
2. 3-Methyl-2-oxobutanoic acid <=> 2-Dehydropantoate. 5,10-Methylenetetrahydrofolate + 3-Methyl-2-oxobutanoic acid + H2O <=> Tetrahydrofolate + 2-Dehydropantoate (R01226, EC 2.1.2.11). Catalysed by 3-methyl-2-oxobutanoate hydroxymethyltransferase: panB (NF683_08955), panB (NF683_13405).
3. 2-Dehydropantoate <=> (R)-Pantoate. Reaction R02472.
4. New starting compound: L-Aspartate <=> beta-Alanine. Reaction R00489.
5. (R)-Pantoate + beta-Alanine <=> Pantothenate. ATP + (R)-Pantoate + beta-Alanine <=> AMP + Diphosphate + Pantothenate (R02473, EC 6.3.2.1). Catalysed by pantoate--beta-alanine ligase: panC (NF683_08950).

Leucine biosynthesis, 2-oxoisovalerate => 2-oxoisocaproate (module M00432, complete in this genome)
1. 3-Methyl-2-oxobutanoic acid + Acetyl-CoA <=> alpha-Isopropylmalate. Reaction R01213.
2. alpha-Isopropylmalate <=> (2R,3S)-3-Isopropylmalate. alpha-Isopropylmalate <=> 2-Isopropylmaleate + H2O (R03968, EC 4.2.1.33). Catalysed by 3-isopropylmalate/(R)-2-methylmalate dehydratase large subunit: leuC (NF683_16015); 3-isopropylmalate/(R)-2-methylmalate dehydratase small subunit: leuD (NF683_16020). Then: (2R,3S)-3-Isopropylmalate <=> 2-Isopropylmaleate + H2O (R04001, EC 4.2.1.33). Catalysed by 3-isopropylmalate/(R)-2-methylmalate dehydratase large subunit: leuC; 3-isopropylmalate/(R)-2-methylmalate dehydratase small subunit: leuD.
3. (2R,3S)-3-Isopropylmalate => 4-Methyl-2-oxopentanoate. (2R,3S)-3-Isopropylmalate + NAD+ <=> (2S)-2-Isopropyl-3-oxosuccinate + NADH + H+ (R04426, EC 1.1.1.85). Catalysed by 3-isopropylmalate dehydrogenase: leuB (NF683_16025). Then: 4-Methyl-2-oxopentanoate + CO2 <=> (2S)-2-Isopropyl-3-oxosuccinate (R01652). Non-enzymatic.

dTDP-L-Rha biosynthesis, Glc-1P => dTDP-L-Rha (module M00793, complete in this genome)
1. D-Glucose 1-phosphate <=> dTDP-glucose. dTTP + D-Glucose 1-phosphate <=> Diphosphate + dTDP-glucose (R02328, EC 2.7.7.24). Catalysed by glucose-1-phosphate thymidylyltransferase: rfbA (NF683_20795).
2. dTDP-glucose <=> dTDP-4-oxo-6-deoxy-D-glucose. dTDP-glucose <=> dTDP-4-oxo-6-deoxy-D-glucose + H2O (R06513, EC 4.2.1.46). Catalysed by dTDP-glucose 4,6-dehydratase: rfbB (NF683_20805).
3. dTDP-4-oxo-6-deoxy-D-glucose <=> dTDP-4-dehydro-beta-L-rhamnose (R06514, EC 5.1.3.13). Catalysed by dTDP-4-dehydrorhamnose 3,5-epimerase: rfbC (NF683_10940), rfbC (NF683_20790).
4. dTDP-4-dehydro-beta-L-rhamnose <=> dTDP-L-rhamnose. Reaction R02777.

C5 isoprenoid biosynthesis, non-mevalonate pathway (module M00096, partly present)
1. D-Glyceraldehyde 3-phosphate + Pyruvate <=> 1-Deoxy-D-xylulose 5-phosphate. Pyruvate + D-Glyceraldehyde 3-phosphate <=> 1-Deoxy-D-xylulose 5-phosphate + CO2 (R05636, EC 2.2.1.7). Catalysed by 1-deoxy-D-xylulose-5-phosphate synthase: dxs (NF683_06060).
2. 1-Deoxy-D-xylulose 5-phosphate <=> 2-C-Methyl-D-erythritol 4-phosphate. 2-C-Methyl-D-erythritol 4-phosphate + NADP+ <=> 1-Deoxy-D-xylulose 5-phosphate + NADPH + H+ (R05688, EC 1.1.1.267). Catalysed by 1-deoxy-D-xylulose-5-phosphate reductoisomerase: ispC (NF683_09935).
3. 2-C-Methyl-D-erythritol 4-phosphate <=> 4-(Cytidine 5'-diphospho)-2-C-methyl-D-erythritol. 2-C-Methyl-D-erythritol 4-phosphate + CTP <=> 4-(Cytidine 5'-diphospho)-2-C-methyl-D-erythritol + Diphosphate (R05633, EC 2.7.7.60). Catalysed by 2-C-methyl-D-erythritol 4-phosphate cytidylyltransferase: ispD (NF683_02085).
4. 4-(Cytidine 5'-diphospho)-2-C-methyl-D-erythritol <=> 2-Phospho-4-(cytidine 5'-diphospho)-2-C-methyl-D-erythritol. 4-(Cytidine 5'-diphospho)-2-C-methyl-D-erythritol + ATP <=> 2-Phospho-4-(cytidine 5'-diphospho)-2-C-methyl-D-erythritol + ADP (R05634, EC 2.7.1.148). Catalysed by 4-diphosphocytidyl-2-C-methyl-D-erythritol kinase: ispE (NF683_13445).
5. 2-Phospho-4-(cytidine 5'-diphospho)-2-C-methyl-D-erythritol <=> 2-C-Methyl-D-erythritol 2,4-cyclodiphosphate. 2-Phospho-4-(cytidine 5'-diphospho)-2-C-methyl-D-erythritol <=> 2-C-Methyl-D-erythritol 2,4-cyclodiphosphate + CMP (R05637, EC 4.6.1.12). Catalysed by 2-C-methyl-D-erythritol 2,4-cyclodiphosphate synthase: ispF (NF683_02080).
6. 2-C-Methyl-D-erythritol 2,4-cyclodiphosphate <=> 1-Hydroxy-2-methyl-2-butenyl 4-diphosphate. 2-C-Methyl-D-erythritol 2,4-cyclodiphosphate + 2 Reduced ferredoxin <=> 1-Hydroxy-2-methyl-2-butenyl 4-diphosphate + H2O + 2 Oxidized ferredoxin (R08689, EC 1.17.7.1). Catalysed by (E)-4-hydroxy-3-methylbut-2-enyl-diphosphate synthase: ispG (NF683_10410). Alternatively: 1-Hydroxy-2-methyl-2-butenyl 4-diphosphate + H2O + Oxidized flavodoxin <=> 2-C-Methyl-D-erythritol 2,4-cyclodiphosphate + Reduced flavodoxin (R10859, EC 1.17.7.3). Catalysed by (E)-4-hydroxy-3-methylbut-2-enyl-diphosphate synthase: ispG.
7. 1-Hydroxy-2-methyl-2-butenyl 4-diphosphate <=> Isopentenyl diphosphate. 1-Hydroxy-2-methyl-2-butenyl 4-diphosphate + 2 Reduced ferredoxin + 2 H+ <=> Isopentenyl diphosphate + 2 Oxidized ferredoxin + H2O (R05884, EC 1.17.7.4). Catalysed by 4-hydroxy-3-methylbut-2-en-1-yl diphosphate reductase: ispH (NF683_03580).
8. Isopentenyl diphosphate <=> Dimethylallyl diphosphate. Reaction R01123.

Lysine biosynthesis, DAP aminotransferase pathway, aspartate => lysine (module M00527, partly present)
1. L-Aspartate <=> 4-Phospho-L-aspartate. Reaction R00480.
2. 4-Phospho-L-aspartate <=> L-Aspartate 4-semialdehyde. L-Aspartate 4-semialdehyde + Orthophosphate + NADP+ <=> 4-Phospho-L-aspartate + NADPH + H+ (R02291, EC 1.2.1.11). Catalysed by aspartate-semialdehyde dehydrogenase: asd (NF683_16030).
3. L-Aspartate 4-semialdehyde <=> (2S,4S)-4-Hydroxy-2,3,4,5-tetrahydrodipicolinate. Reaction R10147.
4. (2S,4S)-4-Hydroxy-2,3,4,5-tetrahydrodipicolinate <=> 2,3,4,5-Tetrahydrodipicolinate. 2,3,4,5-Tetrahydrodipicolinate + NAD+ + H2O <=> (2S,4S)-4-Hydroxy-2,3,4,5-tetrahydrodipicolinate + NADH + H+ (R04198, EC 1.17.1.8). Catalysed by 4-hydroxy-tetrahydrodipicolinate reductase: dapB (NF683_08815). Alternatively: 2,3,4,5-Tetrahydrodipicolinate + NADP+ + H2O <=> (2S,4S)-4-Hydroxy-2,3,4,5-tetrahydrodipicolinate + NADPH + H+ (R04199, EC 1.17.1.8). Catalysed by 4-hydroxy-tetrahydrodipicolinate reductase: dapB.
5. 2,3,4,5-Tetrahydrodipicolinate <=> LL-2,6-Diaminoheptanedioate. Reaction R07613.
6. LL-2,6-Diaminoheptanedioate <=> meso-2,6-Diaminoheptanedioate (R02735, EC 5.1.1.7). Catalysed by diaminopimelate epimerase: dapF (NF683_06485).
7. meso-2,6-Diaminoheptanedioate <=> L-Lysine. meso-2,6-Diaminoheptanedioate <=> L-Lysine + CO2 (R00451, EC 4.1.1.20). Catalysed by diaminopimelate decarboxylase: lysA (NF683_06490).

C10-C20 isoprenoid biosynthesis, bacteria (module M00364, partly present)
1. Dimethylallyl diphosphate + Isopentenyl diphosphate <=> Geranyl diphosphate. Dimethylallyl diphosphate + Isopentenyl diphosphate <=> Diphosphate + Geranyl diphosphate (R01658, EC 2.5.1.1). Catalysed by geranylgeranyl diphosphate synthase, type II: ispA (NF683_06055).
2. Geranyl diphosphate + Isopentenyl diphosphate <=> trans,trans-Farnesyl diphosphate. Geranyl diphosphate + Isopentenyl diphosphate <=> Diphosphate + trans,trans-Farnesyl diphosphate (R02003, EC 2.5.1.10). Catalysed by geranylgeranyl diphosphate synthase, type II: ispA.
3. trans,trans-Farnesyl diphosphate + Isopentenyl diphosphate <=> Geranylgeranyl diphosphate. trans,trans-Farnesyl diphosphate + Isopentenyl diphosphate <=> Diphosphate + Geranylgeranyl diphosphate (R02061, EC 2.5.1.29). Catalysed by geranylgeranyl diphosphate synthase, type II: ispA.

Further reactions
* 2-Phosphoglycolate <=> Glycolate. 2-Phosphoglycolate + H2O <=> Glycolate + Orthophosphate (R01334, EC 3.1.3.18). Catalysed by phosphoglycolate phosphatase: NF683_13640.
* Glycolate + Oxygen <=> Glyoxylate + Hydrogen peroxide (R00475, EC 1.1.3.15). Catalysed by glycolate dehydrogenase FAD-linked subunit: glcD (NF683_02620); glycolate dehydrogenase FAD-binding subunit: glcE (NF683_02625); glycolate dehydrogenase iron-sulfur subunit: glcF (NF683_02630).
* Glycine <=> Ammonia. Glycine + Tetrahydrofolate + NAD+ <=> 5,10-Methylenetetrahydrofolate + Ammonia + CO2 + NADH + H+ (R01221, EC 1.4.1.27). Catalysed by glycine cleavage system P protein (glycine dehydrogenase): gcvP (NF683_17400); dihydrolipoyl dehydrogenase: lpdA (NF683_12755); glycine cleavage system T protein (aminomethyltransferase): gcvT (NF683_17385); glycine cleavage system H protein: gcvH (NF683_17395).
* GTP <=> 2,5-Diamino-6-(5-phospho-D-ribosylamino)pyrimidin-4(3H)-one. GTP + 4 H2O <=> Formate + 2,5-Diamino-6-(5-phospho-D-ribosylamino)pyrimidin-4(3H)-one + 2 Orthophosphate (R00425, EC 3.5.4.25). Catalysed by GTP cyclohydrolase II: ribA (NF683_06090), ribA (NF683_12330); 3,4-dihydroxy 2-butanone 4-phosphate synthase / GTP cyclohydrolase II: ribBA (NF683_21005).
* 2,5-Diamino-6-(5-phospho-D-ribosylamino)pyrimidin-4(3H)-one <=> 5-Amino-6-(5'-phosphoribosylamino)uracil. 2,5-Diamino-6-(5-phospho-D-ribosylamino)pyrimidin-4(3H)-one + H2O <=> 5-Amino-6-(5'-phosphoribosylamino)uracil + Ammonia (R03459, EC 3.5.4.26). Catalysed by diaminohydroxyphosphoribosylaminopyrimidine deaminase / 5-amino-6-(5-phosphoribosylamino)uracil reductase: ribD (NF683_21010).
* 5-Amino-6-(5'-phosphoribosylamino)uracil <=> 5-Amino-6-(5'-phospho-D-ribitylamino)uracil. 5-Amino-6-(5'-phospho-D-ribitylamino)uracil + NADP+ <=> 5-Amino-6-(5'-phosphoribosylamino)uracil + NADPH + H+ (R03458, EC 1.1.1.193). Catalysed by diaminohydroxyphosphoribosylaminopyrimidine deaminase / 5-amino-6-(5-phosphoribosylamino)uracil reductase: ribD.
* D-Ribulose 5-phosphate <=> L-3,4-Dihydroxybutan-2-one 4-phosphate. D-Ribulose 5-phosphate <=> L-3,4-Dihydroxybutan-2-one 4-phosphate + Formate (R07281, EC 4.1.99.12). Catalysed by 3,4-dihydroxy 2-butanone 4-phosphate synthase / GTP cyclohydrolase II: ribBA.
* 1,4-Dihydroxy-2-naphthoate + all-trans-Polyprenyl diphosphate <=> Demethylmenaquinol. all-trans-Polyprenyl diphosphate + 1,4-Dihydroxy-2-naphthoate <=> Demethylmenaquinol + Diphosphate + CO2 (R10757, EC 2.5.1.74). Catalysed by 1,4-dihydroxy-2-naphthoate polyprenyltransferase: menA (NF683_18220).
* Demethylmenaquinol <=> Menaquinol. Demethylmenaquinol + S-Adenosyl-L-methionine <=> Menaquinol + S-Adenosyl-L-homocysteine (R09736, EC 2.1.1.163). Catalysed by demethylmenaquinone methyltransferase / 2-methoxy-6-polyprenyl-1,4-benzoquinol methylase: ubiE.
* Uroporphyrinogen III <=> Precorrin 2. 2 S-Adenosyl-L-methionine + Uroporphyrinogen III <=> 2 S-Adenosyl-L-homocysteine + Precorrin 2 (R03194, EC 2.1.1.107). Catalysed by uroporphyrin-III C-methyltransferase: cobA (NF683_11785), cobA (NF683_16125).
* Anthraniloyl-CoA <=> 2-Methylquinolin-4-ol. Anthraniloyl-CoA + 2 Malonyl-CoA <=> 2-Methylquinolin-4-ol + 3 CO2 + 3 CoA (R12049, EC 2.3.1.-). Catalysed by acyl carrier protein: acpP (NF683_19255).
* Indoleglycerol phosphate <=> Indole. Indoleglycerol phosphate <=> Indole + D-Glyceraldehyde 3-phosphate (R02340, EC 4.2.1.20). Catalysed by tryptophan synthase alpha chain: trpA.
* L-Methionine <=> S-Adenosyl-L-methionine. Orthophosphate + Diphosphate + S-Adenosyl-L-methionine <=> ATP + L-Methionine + H2O (R00177, EC 2.5.1.6). Catalysed by S-adenosylmethionine synthetase: metK (NF683_07430).
* L-Serine <=> O-Acetyl-L-serine. L-Serine + Acetyl-CoA <=> O-Acetyl-L-serine + CoA (R00586, EC 2.3.1.30). Catalysed by serine O-acetyltransferase: cysE (NF683_10450).
* L-Glutamine <=> Carbamoyl phosphate. 2 ATP + L-Glutamine + HCO3- + H2O <=> 2 ADP + Orthophosphate + L-Glutamate + Carbamoyl phosphate (R00575, EC 6.3.5.5). Catalysed by carbamoyl-phosphate synthase large subunit: carB (NF683_08845); carbamoyl-phosphate synthase small subunit: carA (NF683_08840).
* N-(L-Arginino)succinate <=> L-Arginine. N-(L-Arginino)succinate <=> Fumarate + L-Arginine (R01086, EC 4.3.2.1). Catalysed by argininosuccinate lyase: argH (NF683_06500).
* O-Phospho-L-homoserine <=> L-Threonine. O-Phospho-L-homoserine + H2O <=> L-Threonine + Orthophosphate (R01466, EC 4.2.3.1). Catalysed by threonine synthase: thrC (NF683_09660).
* Chorismate <=> Prephenate (R01715, EC 5.4.99.5). Catalysed by chorismate mutase / prephenate dehydratase: pheA (NF683_17830).
